Histidine metabolism in Escherichia coli str. K-12 substr. MG1655
Subsystem of iML1515 merged with rp_004_0005 (brsynth/dAMN-main-release), a genome-scale metabolic model of Escherichia coli str. K-12 substr. MG1655. It holds 12 reactions and 9 genes.
The model file names no subsystems; reactions are grouped by the subsystem or pathway that their identifiers have in BiGG, VMH, KEGG or MetaCyc, so a group may be only a fragment of its pathway.

reaction | equation | compartment | EC | gene rule | PMID
ATPPRT: ATP phosphoribosyltransferase | ATP + 5-Phospho-alpha-D-ribose 1-diphosphate -> Diphosphate + 1-(5-Phosphoribosyl)-ATP | cytosol | 2.4.2.17 | hisG | -
PRATPP: Phosphoribosyl-ATP pyrophosphatase | H2O + 1-(5-Phosphoribosyl)-ATP -> H+ + Diphosphate + 1-(5-Phosphoribosyl)-AMP | cytosol | 3.6.1.31 | hisI | -
PRAMPC: Phosphoribosyl-AMP cyclohydrolase | H2O + 1-(5-Phosphoribosyl)-AMP -> 1-(5-Phosphoribosyl)-5-[(5-phosphoribosylamino)methylideneamino]imidazole-4-carboxamide | cytosol | 3.5.4.19 | hisI | -
PRMICI_for: 1-(5-phosphoribosyl)-5-[(5-phosphoribosylamino)methylideneamino)imidazole-4-carboxamide isomerase | 1-(5-Phosphoribosyl)-5-[(5-phosphoribosylamino)methylideneamino]imidazole-4-carboxamide -> 5-[(5-phospho-1-deoxyribulos-1-ylamino)methylideneamino]-1-(5-phosphoribosyl)imidazole-4-carboxamide | cytosol | 5.3.1.16 | hisA | -
IG3PS: Imidazole-glycerol-3-phosphate synthase | L-Glutamine + 5-[(5-phospho-1-deoxyribulos-1-ylamino)methylideneamino]-1-(5-phosphoribosyl)imidazole-4-carboxamide -> 5-Amino-1-(5-Phospho-D-ribosyl)imidazole-4-carboxamide + D-erythro-1-(Imidazol-4-yl)glycerol 3-phosphate + L-Glutamate + H+ | cytosol | 4.1.3.-, 2.4.2.- | hisH and hisF | -
IGPDH: Imidazoleglycerol-phosphate dehydratase | D-erythro-1-(Imidazol-4-yl)glycerol 3-phosphate -> H2O + 3-(Imidazol-4-yl)-2-oxopropyl phosphate | cytosol | 4.2.1.19 | hisB | -
HSTPT: Histidinol-phosphate transaminase | L-Glutamate + 3-(Imidazol-4-yl)-2-oxopropyl phosphate -> 2-Oxoglutarate + L-Histidinol phosphate | cytosol | 2.6.1.9 | hisC | -
HISTP: Histidinol-phosphatase | H2O + L-Histidinol phosphate -> L-Histidinol + Phosphate | cytosol | 3.1.3.15 | hisB | -
HISTD: Histidinol dehydrogenase | H2O + L-Histidinol + 2 NAD+ -> 3 H+ + L-Histidine + 2 NADH | cytosol | 1.1.1.23 | hisD | -
PRMICI_rev: 1-(5-phosphoribosyl)-5-[(5-phosphoribosylamino)methylideneamino)imidazole-4-carboxamide isomerase | 5-[(5-phospho-1-deoxyribulos-1-ylamino)methylideneamino]-1-(5-phosphoribosyl)imidazole-4-carboxamide -> 1-(5-Phosphoribosyl)-5-[(5-phosphoribosylamino)methylideneamino]imidazole-4-carboxamide | cytosol | 5.3.1.16 | - | -
PRPPS_for: Phosphoribosylpyrophosphate synthetase | ATP + Alpha-D-Ribose 5-phosphate -> AMP + H+ + 5-Phospho-alpha-D-ribose 1-diphosphate | cytosol | 2.7.6.1 | prs | -
PRPPS_rev: Phosphoribosylpyrophosphate synthetase | AMP + H+ + 5-Phospho-alpha-D-ribose 1-diphosphate -> ATP + Alpha-D-Ribose 5-phosphate | cytosol | 2.7.6.1 | - | -